Transport reactions in Homo sapiens (part 3 of 21)
Subsystem of blankName (saracardoso/Metabolic_Models), a genome-scale metabolic model of Homo sapiens. It holds 4034 reactions and 586 genes.

325. MAR06137
   bilirubin-bisglucuronoside [extracellular] + HCO3- [cytosol] + S-glutathionyl-2-4-dinitrobenzene [cytosol] -> bilirubin-bisglucuronoside [cytosol] + HCO3- [extracellular] + S-glutathionyl-2-4-dinitrobenzene [extracellular]
   Genes: SLCO1B1
   Evidence: PMID 14579113, 11076396 Closed in the default model.

326. MAR06138
   bilirubin-bisglucuronoside [extracellular] + HCO3- [cytosol] + S-glutathionyl-ethacrynic acid [cytosol] -> bilirubin-bisglucuronoside [cytosol] + HCO3- [extracellular] + S-glutathionyl-ethacrynic acid [extracellular]
   Genes: SLCO1B1
   Evidence: PMID 14579113, 11076396 Closed in the default model.

327. MAR08631
   bilirubin-bisglucuronoside [extracellular] + HCO3- [cytosol] -> bilirubin-bisglucuronoside [cytosol] + HCO3- [extracellular]
   Genes: SLCO1B1 Closed in the default model.

328. MAR06105
   GSH [cytosol] + HCO3- [cytosol] + thromboxane B2 [extracellular] -> GSH [extracellular] + HCO3- [extracellular] + thromboxane B2 [cytosol]
   Genes: SLCO1B1
   Evidence: PMID 11076394, 11076396, 14579113 Closed in the default model.

329. MAR06253
   thromboxane B2 [cytosol] <-> thromboxane B2 [extracellular]
   Genes: SLC22A10
   Evidence: PMID 12883891, 12856180, 11023036, 1554704, 18021224, 4553030, 793184, 8725559, 8781017, 12739169

330. MAR06145
   glutathionyl-leukotriene C4 [cytosol] + HCO3- [cytosol] + thromboxane B2 [extracellular] -> glutathionyl-leukotriene C4 [extracellular] + HCO3- [extracellular] + thromboxane B2 [cytosol]
   Genes: SLCO1B1
   Evidence: PMID 14579113, 11076396 Closed in the default model.

331. Transport of Thromboxane B2 (MAR01316)
   thromboxane B2 [cytosol] -> thromboxane B2 [endoplasmic reticulum] Closed in the default model.

332. Transport of Thromboxane B2 (MAR10407)
   ATP [cytosol] + H2O [cytosol] + thromboxane B2 [cytosol] -> ADP [cytosol] + H+ [cytosol] + Pi [cytosol] + thromboxane B2 [extracellular]
   Evidence: PMID 15070098 Closed in the default model.

333. MAR06146
   HCO3- [cytosol] + S-glutathionyl-2-4-dinitrobenzene [cytosol] + thromboxane B2 [extracellular] -> HCO3- [extracellular] + S-glutathionyl-2-4-dinitrobenzene [extracellular] + thromboxane B2 [cytosol]
   Genes: SLCO1B1
   Evidence: PMID 14579113, 11076396 Closed in the default model.

334. MAR06147
   HCO3- [cytosol] + S-glutathionyl-ethacrynic acid [cytosol] + thromboxane B2 [extracellular] -> HCO3- [extracellular] + S-glutathionyl-ethacrynic acid [extracellular] + thromboxane B2 [cytosol]
   Genes: SLCO1B1
   Evidence: PMID 14579113, 11076396 Closed in the default model.

335. MAR06106
   GSH [cytosol] + HCO3- [cytosol] + leukotriene E4 [extracellular] -> GSH [extracellular] + HCO3- [extracellular] + leukotriene E4 [cytosol]
   Genes: SLCO1B1
   Evidence: PMID 11076394, 11076396, 14579113 Closed in the default model.

336. MAR01086
   leukotriene E4 [cytosol] <-> leukotriene E4 [extracellular]
   Genes: SLC22A10
   Evidence: PMID 12883891, 12856180, 11023036, 1554704, 18021224, 4553030, 793184, 8725559, 8781017, 12739169

337. MAR06154
   glutathionyl-leukotriene C4 [cytosol] + HCO3- [cytosol] + leukotriene E4 [extracellular] -> glutathionyl-leukotriene C4 [extracellular] + HCO3- [extracellular] + leukotriene E4 [cytosol]
   Genes: SLCO1B1
   Evidence: PMID 14579113, 11076396 Closed in the default model.

338. MAR01286
   leukotriene E4 [cytosol] -> leukotriene E4 [peroxisome]

339. MAR01089
   leukotriene E4 [cytosol] <-> leukotriene E4 [nucleus]

340. MAR06155
   HCO3- [cytosol] + leukotriene E4 [extracellular] + S-glutathionyl-2-4-dinitrobenzene [cytosol] -> HCO3- [extracellular] + leukotriene E4 [cytosol] + S-glutathionyl-2-4-dinitrobenzene [extracellular]
   Genes: SLCO1B1
   Evidence: PMID 14579113, 11076396 Closed in the default model.

341. MAR06156
   HCO3- [cytosol] + leukotriene E4 [extracellular] + S-glutathionyl-ethacrynic acid [cytosol] -> HCO3- [extracellular] + leukotriene E4 [cytosol] + S-glutathionyl-ethacrynic acid [extracellular]
   Genes: SLCO1B1
   Evidence: PMID 14579113, 11076396 Closed in the default model.

342. MAR06243
   serotonin [cytosol] -> serotonin [extracellular]
   Genes: SLC22A2 or SLC22A3 or SLC29A4 or SLC22A1
   Evidence: PMID 12883891 Closed in the default model.

343. MAR06215
   GSH [cytosol] + HCO3- [cytosol] + serotonin [extracellular] -> GSH [extracellular] + HCO3- [extracellular] + serotonin [cytosol]
   Genes: SLCO1A2 and SLCO1B3
   Evidence: PMID 14579113 Closed in the default model.

344. Serotonin Transport by Ent4 (MAR09905)
   H+ [extracellular] + serotonin [extracellular] <-> H+ [cytosol] + serotonin [cytosol]
   Genes: SLC29A4

345. MAR06244
   2 K+ [cytosol] + 2 Na+ [extracellular] + serotonin [extracellular] -> 2 K+ [extracellular] + 2 Na+ [cytosol] + serotonin [cytosol]
   Genes: SLC6A4 Closed in the default model.

346. MAR09612
   Na+ [extracellular] + serotonin [extracellular] -> Na+ [cytosol] + serotonin [cytosol] Closed in the default model.

347. MAR06241
   noradrenaline [cytosol] <-> noradrenaline [extracellular]
   Genes: SLC22A2 or SLC22A3 or SLC29A4 or SLC22A1
   Evidence: PMID 12883891

348. MAR06214
   GSH [cytosol] + HCO3- [cytosol] + noradrenaline [extracellular] -> GSH [extracellular] + HCO3- [extracellular] + noradrenaline [cytosol]
   Genes: SLCO1A2 and SLCO1B3
   Evidence: PMID 14579113 Closed in the default model.

349. MAR07637
   2 ATP [cytosol] + 2 H2O [cytosol] + 3 noradrenaline [cytosol] -> 2 ADP [cytosol] + 2 H+ [cytosol] + 3 noradrenaline [extracellular] + 2 Pi [cytosol]
   Genes: SLC18A1 or SLC18A2 Closed in the default model.

350. MAR06242
   2 Na+ [extracellular] + noradrenaline [extracellular] -> 2 Na+ [cytosol] + noradrenaline [cytosol]
   Genes: SLC6A2 or SLC6A3 Closed in the default model.

351. Secretion of Noradrenaline  via Secretory Vesicle (ATP Driven) (MAR01555), EC 2.7.7.18
   ATP [cytosol] + H2O [cytosol] + noradrenaline [cytosol] -> ADP [cytosol] + H+ [cytosol] + noradrenaline [extracellular] + Pi [cytosol]
   Genes: SLC18A1 or SLC18A2
   Evidence: PMID 12827358, 15383652 Closed in the default model.

352. MAR09615
   Na+ [extracellular] + noradrenaline [extracellular] -> Na+ [cytosol] + noradrenaline [cytosol]
   Genes: SLC6A2 or SLC6A3 Closed in the default model.

353. MAR06270
   prostaglandin F1alpha [cytosol] -> prostaglandin F1alpha [extracellular]
   Genes: SLC22A10
   Evidence: PMID 12883891, 12856180, 11023036, 1554704, 18021224, 4553030, 793184, 8725559, 8781017, 12739169 Closed in the default model.

354. MAR06196
   glutathionyl-leukotriene C4 [cytosol] + HCO3- [cytosol] + prostaglandin F1alpha [extracellular] -> glutathionyl-leukotriene C4 [extracellular] + HCO3- [extracellular] + prostaglandin F1alpha [cytosol]
   Genes: SLCO1B1
   Evidence: PMID 14579113, 11076396 Closed in the default model.

355. MAR06197
   HCO3- [cytosol] + prostaglandin F1alpha [extracellular] + S-glutathionyl-2-4-dinitrobenzene [cytosol] -> HCO3- [extracellular] + prostaglandin F1alpha [cytosol] + S-glutathionyl-2-4-dinitrobenzene [extracellular]
   Genes: SLCO1B1
   Evidence: PMID 14579113, 11076396 Closed in the default model.

356. MAR06235
   GSH [cytosol] + HCO3- [cytosol] + prostaglandin F1alpha [extracellular] -> GSH [extracellular] + HCO3- [extracellular] + prostaglandin F1alpha [cytosol]
   Genes: SLCO2A1
   Evidence: PMID 11076394, 11076396, 14579113 Closed in the default model.

357. MAR01331
   prostaglandin D2 [cytosol] <-> prostaglandin D2 [endoplasmic reticulum]

358. MAR06262
   prostaglandin B2 [cytosol] -> prostaglandin B2 [extracellular]
   Genes: SLC22A10
   Evidence: PMID 12883891, 12856180, 11023036, 1554704, 18021224, 4553030, 793184, 8725559, 8781017, 12739169 Closed in the default model.

359. MAR06172
   glutathionyl-leukotriene C4 [cytosol] + HCO3- [cytosol] + prostaglandin B2 [extracellular] -> glutathionyl-leukotriene C4 [extracellular] + HCO3- [extracellular] + prostaglandin B2 [cytosol]
   Genes: SLCO1B1
   Evidence: PMID 14579113, 11076396 Closed in the default model.

360. MAR06173
   HCO3- [cytosol] + prostaglandin B2 [extracellular] + S-glutathionyl-2-4-dinitrobenzene [cytosol] -> HCO3- [extracellular] + prostaglandin B2 [cytosol] + S-glutathionyl-2-4-dinitrobenzene [extracellular]
   Genes: SLCO1B1
   Evidence: PMID 14579113, 11076396 Closed in the default model.

361. MAR06227
   GSH [cytosol] + HCO3- [cytosol] + prostaglandin B2 [extracellular] -> GSH [extracellular] + HCO3- [extracellular] + prostaglandin B2 [cytosol]
   Genes: SLCO2A1
   Evidence: PMID 11076394, 11076396, 14579113 Closed in the default model.

362. MAR06256
   leukotriene F4 [cytosol] -> leukotriene F4 [extracellular]
   Genes: SLC22A10
   Evidence: PMID 12883891, 12856180, 11023036, 1554704, 18021224, 4553030, 793184, 8725559, 8781017, 12739169 Closed in the default model.

363. MAR06157
   glutathionyl-leukotriene C4 [cytosol] + HCO3- [cytosol] + leukotriene F4 [extracellular] -> glutathionyl-leukotriene C4 [extracellular] + HCO3- [extracellular] + leukotriene F4 [cytosol]
   Genes: SLCO1B1
   Evidence: PMID 14579113, 11076396 Closed in the default model.

364. MAR06158
   HCO3- [cytosol] + leukotriene F4 [extracellular] + S-glutathionyl-2-4-dinitrobenzene [cytosol] -> HCO3- [extracellular] + leukotriene F4 [cytosol] + S-glutathionyl-2-4-dinitrobenzene [extracellular]
   Genes: SLCO1B1
   Evidence: PMID 14579113, 11076396 Closed in the default model.

365. MAR06223
   GSH [cytosol] + HCO3- [cytosol] + leukotriene F4 [extracellular] -> GSH [extracellular] + HCO3- [extracellular] + leukotriene F4 [cytosol]
   Genes: SLCO2A1
   Evidence: PMID 11076394, 11076396, 14579113 Closed in the default model.

366. MAR06251
   LTD4 [cytosol] -> LTD4 [extracellular]
   Evidence: PMID 12883891, 12856180, 11023036, 1554704, 18021224, 4553030, 793184, 8725559, 8781017, 12739169 Closed in the default model.

367. MAR06139
   glutathionyl-leukotriene C4 [cytosol] + HCO3- [cytosol] + LTD4 [extracellular] -> glutathionyl-leukotriene C4 [extracellular] + HCO3- [extracellular] + LTD4 [cytosol]
   Genes: SLCO1B1
   Evidence: PMID 14579113, 11076396 Closed in the default model.

368. MAR08553
   LTD4 [cytosol] <-> LTD4 [endoplasmic reticulum]

369. MAR06141
   HCO3- [cytosol] + LTD4 [extracellular] + S-glutathionyl-ethacrynic acid [cytosol] -> HCO3- [extracellular] + LTD4 [cytosol] + S-glutathionyl-ethacrynic acid [extracellular]
   Genes: SLCO1B1
   Evidence: PMID 14579113, 11076396 Closed in the default model.

370. MAR06219
   GSH [cytosol] + HCO3- [cytosol] + LTD4 [extracellular] -> GSH [extracellular] + HCO3- [extracellular] + LTD4 [cytosol]
   Genes: SLCO2A1
   Evidence: PMID 11076394, 11076396, 14579113 Closed in the default model.

371. MAR05443
   ATP [cytosol] + glutathionyl-leukotriene C4 [cytosol] + H2O [cytosol] -> ADP [cytosol] + glutathionyl-leukotriene C4 [extracellular] + H+ [cytosol] + Pi [cytosol]
   Genes: ABCC5

372. MAR06108
   bilirubin [extracellular] + glutathionyl-leukotriene C4 [cytosol] + HCO3- [cytosol] -> bilirubin [cytosol] + glutathionyl-leukotriene C4 [extracellular] + HCO3- [extracellular]
   Genes: SLCO1A2 and SLCO1B3
   Evidence: PMID 14579113, 11076396 Closed in the default model.

373. MAR06117
   glutathionyl-leukotriene C4 [cytosol] + HCO3- [cytosol] + reverse triiodthyronine [extracellular] -> glutathionyl-leukotriene C4 [extracellular] + HCO3- [extracellular] + reverse triiodthyronine [cytosol]
   Genes: SLCO1A2 and SLCO1B3
   Evidence: PMID 14579113, 11076396 Closed in the default model.

374. MAR06257
   reverse triiodthyronine [cytosol] <-> reverse triiodthyronine [extracellular]
   Genes: SLCO4A1 or SLCO1B1 or SLCO1C1
   Evidence: PMID 12883891, 12856180, 11023036, 1554704, 18021224, 4553030, 793184, 8725559, 8781017, 12739169

375. MAR06118
   HCO3- [cytosol] + reverse triiodthyronine [extracellular] + S-glutathionyl-2-4-dinitrobenzene [cytosol] -> HCO3- [extracellular] + reverse triiodthyronine [cytosol] + S-glutathionyl-2-4-dinitrobenzene [extracellular]
   Genes: SLCO1A2 and SLCO1B3
   Evidence: PMID 14579113, 11076396 Closed in the default model.

376. MAR06119
   HCO3- [cytosol] + reverse triiodthyronine [extracellular] + S-glutathionyl-ethacrynic acid [cytosol] -> HCO3- [extracellular] + reverse triiodthyronine [cytosol] + S-glutathionyl-ethacrynic acid [extracellular]
   Genes: SLCO1A2 and SLCO1B3
   Evidence: PMID 14579113, 11076396 Closed in the default model.

377. MAR06123
   arachidonate [extracellular] + glutathionyl-leukotriene C4 [cytosol] + HCO3- [cytosol] -> arachidonate [cytosol] + glutathionyl-leukotriene C4 [extracellular] + HCO3- [extracellular]
   Genes: SLCO1B1
   Evidence: PMID 14579113, 11076396 Closed in the default model.

378. MAR00411
   arachidonate [cytosol] + ATP [cytosol] + H2O [cytosol] -> ADP [cytosol] + arachidonate [extracellular] + H+ [cytosol] + Pi [cytosol]
   Genes: ABCA1
   Evidence: PMID 16858612

379. MAR00016
   0.0001 (10Z)-heptadecenoic acid + 0.0023 (11Z,14Z)-eicosadienoic acid + 0.0003 (11Z,14Z,17Z)-eicosatrienoic acid + 0.0002 (13Z)-eicosenoic acid + 0.003 (13Z)-octadecenoic acid + 0.0001 (13Z,16Z)-docosadienoic acid + 0.0001 (4Z,7Z,10Z,13Z,16Z)-DPA + 0.0001 (6Z,9Z)-octadecadienoic acid + 0.0001 (6Z,9Z,12Z,15Z,18Z)-TPA + 0.0001 (6Z,9Z,12Z,15Z,18Z,21Z)-THA + 0.0001 (7Z)-octadecenoic acid + 0.0004 (7Z)-tetradecenoic acid + 0.0023 (9E)-tetradecenoic acid + 0.0001 (9Z,12Z,15Z,18Z)-TTA + 0.0001 (9Z,12Z,15Z,18Z,21Z)-TPA + 0.0001 10,13,16,19-docosatetraenoic acid + 0.0001 10,13,16-docosatriynoic acid + 0.0001 12,15,18,21-tetracosatetraenoic acid + 0.0001 13,16,19-docosatrienoic acid + 0.0045 7-palmitoleic acid + 0.0002 8,11-eicosadienoic acid + 0.001 9-eicosenoic acid + 0.0037 9-heptadecylenic acid + 0.0008 adrenic acid + 0.0051 arachidonate + 0.0002 behenic acid + 0.0001 cerotic acid + 0.0001 cis-cetoleic acid + 0.0002 cis-erucic acid + 0.0046 cis-gondoic acid + 0.0204 cis-vaccenic acid + 0.0012 DHA + 0.0021 dihomo-gamma-linolenate + 0.0009 DPA + 0.0009 eicosanoate + 0.0001 elaidate + 0.0009 EPA + 0.0005 gamma-linolenate + 0.0001 henicosanoic acid + 0.0061 lauric acid + 0.0001 lignocerate + 0.1573 linoleate + 0.0073 linolenate + 0.0001 margaric acid + 0.0001 mead acid + 0.035 myristic acid + 0.0001 nervonic acid + 0.0001 nonadecylic acid + 0.383 oleate + 0.0004 omega-3-arachidonic acid + 0.2478 palmitate + 0.0395 palmitolate + 0.0039 pentadecylic acid + 0.0001 physeteric acid + 0.0613 stearate + 0.0001 stearidonic acid + 0.0001 tricosanoic acid + 0.0001 tridecylic acid + 0.0001 ximenic acid -> NEFA blood pool out  (extracellular) Closed in the default model.

380. MAR00408
   arachidonate [extracellular] -> arachidonate [cytosol]
   Genes: SLC27A6 or FABP3 or SLC27A1 or CD36 or SLC27A3 or FABP2 or FABP1 or FABP7 or FABP5 or SLC27A4 or FABP6 or FABP4 or FABP12 or FABP9
   Evidence: PMID 12883891, 12856180, 11023036, 1554704, 18021224, 4553030, 793184, 8725559, 8781017, 12739169 Closed in the default model.

381. MAR00984
   arachidonate [cytosol] -> arachidonate [nucleus] Closed in the default model.

382. Intracellular Transport (MAR00078)
   arachidonate [cytosol] -> arachidonate [endoplasmic reticulum] Closed in the default model.

383. ATP-Binding Cassette (ABC) Tcdb:3.A.1.203.3 (MAR02424)
   arachidonate [cytosol] + ATP [cytosol] + H2O [cytosol] -> ADP [cytosol] + arachidonate [peroxisome] + H+ [cytosol] + Pi [cytosol]
   Genes: ABCD1
   Evidence: PMID 18619829

384. Utilized Transport (MAR02427)
   arachidonate [cytosol] + L-carnitine [endoplasmic reticulum] -> arachidonate [endoplasmic reticulum] + L-carnitine [cytosol]
   Evidence: PMID 17466261 Closed in the default model.

385. MAR08676
   L-carnitine [cytosol] <-> L-carnitine [extracellular]
   Genes: SLC22A4 or SLC22A5

386. MAR08677
   L-carnitine [extracellular] + Na+ [extracellular] -> L-carnitine [cytosol] + Na+ [cytosol]
   Genes: SLC22A16 or SLC22A15 or SLC22A5 Closed in the default model.

387. MAR00158
   butyryl-CoA [mitochondria] + L-carnitine [cytosol] <-> butyryl-CoA [cytosol] + L-carnitine [mitochondria]
   Genes: ELOVL5 or AGPAT4 or PNPLA3 or TAFAZZIN or LPCAT3 or LPGAT1 or MBOAT7 or ESCO1 or MBOAT2 or EGFR or OXSM or AGPAT3 or SLC33A1 or ELOVL6 or ESCO2 or LPCAT4 or HYAL3 or ELOVL2
   Evidence: PMID 14598172, 6361812, 8132483

388. MAR00157
   butyryl-CoA [cytosol] -> butyryl-CoA [mitochondria] Closed in the default model.

389. Transport of Hexadecenoate (N-C16:1) via Carnitine Antiport, Mitochondrial (MAR11304), EC 2.7.1.91
   L-carnitine [mitochondria] + palmitolate [cytosol] -> L-carnitine [cytosol] + palmitolate [mitochondria]
   Evidence: PMID 22041191 Closed in the default model.

390. MAR02590
   L-carnitine [cytosol] -> L-carnitine [mitochondria]
   Genes: SLC25A20 or SLC22A5
   Evidence: PMID 10460205, 1296165, 16288981, 17466261, 2199597, 6219439, 6361812, 8353366

391. MAR03026
   L-carnitine [cytosol] <-> L-carnitine [peroxisome]
   Genes: SLC22A5
   Evidence: PMID 10460205, 1296165, 16288981, 17466261, 2199597, 6219439, 6361812, 8353366

392. Facilitated Diffusion (MAR02278)
   L-carnitine [cytosol] + L-palmitoylcarnitine [peroxisome] <-> L-carnitine [peroxisome] + L-palmitoylcarnitine [cytosol]
   Evidence: PMID 14598172, 1735445, 18406340, 1988962, 2351134, 2355017, 6361812, 7892212, 8132483

393. Esterification of Butyrylcoa to Butyrylcarnitine for Transport (MAR04678)
   butyryl-CoA + L-carnitine <-> CoA + O-butanoylcarnitine  (peroxisome)
   Genes: CROT
   Evidence: PMID 11356164, 15492013

394. Transport of Bytyrylcarnitine from Peroxisomes (MAR04674)
   O-butanoylcarnitine [peroxisome] <-> O-butanoylcarnitine [cytosol]
   Genes: SLC25A20
   Evidence: PMID 11257506

395. Transport of Bytyrylcarnitine into Mitochondrial Matrix (MAR04677)
   O-butanoylcarnitine [cytosol] <-> O-butanoylcarnitine [mitochondria]
   Genes: SLC25A20
   Evidence: PMID 11257506

396. Transport of Butyryl Carnitine (MAR11257)
   O-butanoylcarnitine [extracellular] <-> O-butanoylcarnitine [cytosol]

397. Esterification of Of Hexanoylcoa for Transport into Cytosol (MAR04722)
   hexanoyl-CoA + L-carnitine <-> CoA + Hexanoyl Carnitine  (peroxisome)
   Genes: CROT
   Evidence: PMID 15492013

398. Transport of Hexanoylcarnitine into Cytosol (MAR04726)
   Hexanoyl Carnitine [peroxisome] <-> Hexanoyl Carnitine [cytosol]
   Genes: SLC25A20
   Evidence: PMID 11257506

399. Transport of Hexanoyl Carnitine (MAR11261)
   Hexanoyl Carnitine [extracellular] <-> Hexanoyl Carnitine [cytosol]

400. Transport of L-Palmitoylcarnitine (MAR09917)
   L-palmitoylcarnitine [cytosol] + Na+ [cytosol] -> Na+ [extracellular] + L-palmitoylcarnitine [extracellular]
   Genes: SLC22A5

401. Transport of L-Palmitoylcarnitine (MAR11276)
   L-palmitoylcarnitine [extracellular] -> L-palmitoylcarnitine [cytosol] Closed in the default model.

402. MAR02777
   L-carnitine [cytosol] <-> L-carnitine [endoplasmic reticulum]
   Genes: SLC22A5
   Evidence: PMID 10460205, 1296165, 16288981, 17466261, 2199597, 6219439, 6361812, 8353366

403. Utilized Transport (MAR02429)
   L-carnitine [endoplasmic reticulum] + palmitate [cytosol] <-> L-carnitine [cytosol] + palmitate [endoplasmic reticulum]
   Evidence: PMID 17466261

404. L-Carnitine Outward Transport (H+ Antiport) (MAR00137)
   H+ [extracellular] + L-carnitine [cytosol] -> H+ [cytosol] + L-carnitine [extracellular]
   Genes: SLC22A4
   Evidence: PMID 12883891 Closed in the default model.

405. Carnitine Transport by Atb0 (MAR09875)
   chloride [extracellular] + L-carnitine [extracellular] + 2 Na+ [extracellular] -> chloride [cytosol] + L-carnitine [cytosol] + 2 Na+ [cytosol]
   Genes: SLC6A14 Closed in the default model.

406. Facilitated Diffusion (MAR02279)
   L-carnitine [cytosol] + linoleic-carnitine [peroxisome] -> L-carnitine [peroxisome] + linoleic-carnitine [cytosol]
   Evidence: PMID 14598172, 1735445, 18406340, 1988962, 2351134, 2355017, 6361812, 7892212, 8132483

407. Transport of Linoleyl Carnitine, Sodium Symport (MAR09959), EC 3.1.1.4
   linoleic-carnitine [cytosol] + Na+ [cytosol] -> Na+ [extracellular] + linoleic-carnitine [extracellular] Closed in the default model.

408. Transport of Linoleyl Carnitine, Diffusion (MAR10383)
   linoleic-carnitine [cytosol] <-> linoleic-carnitine [extracellular]

409. Transport of Linoleyl Carnitine (MAR11273)
   linoleic-carnitine [extracellular] -> linoleic-carnitine [cytosol] Closed in the default model.

410. Facilitated Diffusion (MAR02280)
   L-carnitine [cytosol] + arachidonyl-carnitine [peroxisome] -> arachidonyl-carnitine [cytosol] + L-carnitine [peroxisome]
   Evidence: PMID 14598172, 1735445, 18406340, 1988962, 2351134, 2355017, 6361812, 7892212, 8132483

411. Utilized Transport (MAR02432)
   L-carnitine [endoplasmic reticulum] + stearidonic acid [cytosol] <-> L-carnitine [cytosol] + stearidonic acid [endoplasmic reticulum]
   Evidence: PMID 17466261

412. Utilized Transport (MAR02473)
   gamma-linolenate [endoplasmic reticulum] + L-carnitine [cytosol] -> gamma-linolenate [cytosol] + L-carnitine [endoplasmic reticulum]
   Evidence: PMID 17466261 Closed in the default model.

413. MAR00403
   ATP [cytosol] + gamma-linolenate [cytosol] + H2O [cytosol] -> ADP [cytosol] + gamma-linolenate [extracellular] + H+ [cytosol] + Pi [cytosol]
   Genes: ABCA1
   Evidence: PMID 16858612

414. MAR00400
   gamma-linolenate [extracellular] -> gamma-linolenate [cytosol]
   Genes: SLC27A6 or FABP3 or SLC27A1 or CD36 or SLC27A3 or FABP2 or FABP1 or FABP7 or FABP5 or SLC27A4 or FABP6 or FABP4 or FABP12 or FABP9
   Evidence: PMID 12883891, 12856180, 11023036, 1554704, 18021224, 4553030, 793184, 8725559, 8781017, 12739169

415. Utilized Transport (MAR02431)
   L-carnitine [endoplasmic reticulum] + oleate [cytosol] -> L-carnitine [cytosol] + oleate [endoplasmic reticulum]
   Evidence: PMID 17466261 Closed in the default model.

416. Utilized Transport (MAR02474)
   L-carnitine [cytosol] + linolenate [endoplasmic reticulum] -> L-carnitine [endoplasmic reticulum] + linolenate [cytosol]
   Evidence: PMID 17466261 Closed in the default model.

417. Utilized Transport (MAR02471)
   L-carnitine [endoplasmic reticulum] + linoleate [cytosol] -> L-carnitine [cytosol] + linoleate [endoplasmic reticulum]
   Evidence: PMID 17466261 Closed in the default model.

418. Utilized Transport (MAR02477)
   dihomo-gamma-linolenate [endoplasmic reticulum] + L-carnitine [cytosol] -> dihomo-gamma-linolenate [cytosol] + L-carnitine [endoplasmic reticulum]
   Evidence: PMID 17466261 Closed in the default model.

419. MAR00407
   ATP [cytosol] + dihomo-gamma-linolenate [cytosol] + H2O [cytosol] -> ADP [cytosol] + dihomo-gamma-linolenate [extracellular] + H+ [cytosol] + Pi [cytosol]
   Genes: ABCA1
   Evidence: PMID 16858612

420. MAR00404
   dihomo-gamma-linolenate [extracellular] -> dihomo-gamma-linolenate [cytosol]
   Genes: SLC27A6 or FABP3 or SLC27A1 or CD36 or SLC27A3 or FABP2 or FABP1 or FABP7 or FABP5 or SLC27A4 or FABP6 or FABP4 or FABP12 or FABP9
   Evidence: PMID 12856180, 12883891, 11023036, 1554704, 18021224, 4553030, 793184, 8725559, 8781017, 12739169

421. Utilized Transport (MAR02476)
   L-carnitine [endoplasmic reticulum] + palmitolate [cytosol] -> L-carnitine [cytosol] + palmitolate [endoplasmic reticulum]
   Evidence: PMID 17466261 Closed in the default model.

422. MAR00351
   ATP [cytosol] + H2O [cytosol] + linolenate [cytosol] -> ADP [cytosol] + H+ [cytosol] + linolenate [extracellular] + Pi [cytosol]
   Genes: ABCA1
   Evidence: PMID 16858612

423. MAR00348
   linolenate [extracellular] -> linolenate [cytosol]
   Genes: SLC27A6 or FABP3 or SLC27A1 or CD36 or SLC27A3 or FABP2 or FABP1 or FABP7 or FABP5 or SLC27A4 or FABP6 or FABP4 or FABP12 or FABP9
   Evidence: PMID 12883891, 12856180, 11023036, 1554704, 18021224, 4553030, 793184, 8725559, 8781017, 12739169

424. Transport of Octadecenoyl Coeznyme A into the Enterocytes (MAR07155)
   2 oleate [cytosol] <-> 2 oleate [endoplasmic reticulum]
   Genes: FABP1
   Evidence: PMID 9555061, 18511927, 9054409, 9082452, 19019918

425. Transport of Hexadecenoate (N-C16:1) via Carnitine Antiport (MAR11303), EC 2.7.8.27
   L-carnitine [extracellular] + palmitolate [cytosol] -> L-carnitine [cytosol] + palmitolate [extracellular]
   Evidence: PMID 22041191 Closed in the default model.

426. MAR00225
   palmitolate [extracellular] -> palmitolate [cytosol]
   Genes: SLC27A6 or FABP3 or SLC27A1 or CD36 or SLC27A3 or FABP2 or FABP1 or FABP7 or FABP5 or SLC27A4 or FABP6 or FABP4 or FABP12 or FABP9
   Evidence: PMID 12856180, 12883891, 11023036, 1554704, 18021224, 4553030, 793184, 8725559, 8781017, 12739169 Closed in the default model.

427. MAR00231
   ATP [cytosol] + H2O [cytosol] + palmitolate [cytosol] -> ADP [cytosol] + H+ [cytosol] + palmitolate [extracellular] + Pi [cytosol]
   Genes: ABCA1
   Evidence: PMID 16858612

428. Palmitate Er Export (MAR01435)
   palmitate [endoplasmic reticulum] -> palmitate [cytosol] Closed in the default model.

429. MAR00224
   ATP [cytosol] + H2O [cytosol] + palmitate [cytosol] -> ADP [cytosol] + H+ [cytosol] + palmitate [extracellular] + Pi [cytosol]
   Genes: ABCA1
   Evidence: PMID 16858612

430. MAR00216
   palmitate [extracellular] -> palmitate [cytosol]
   Genes: SLC27A6 or FABP3 or SLC27A1 or CD36 or SLC27A3 or FABP2 or FABP1 or FABP7 or FABP5 or SLC27A4 or FABP6 or FABP4 or FABP12 or FABP9
   Evidence: PMID 12883891, 12856180, 11023036, 1554704, 18021224, 4553030, 793184, 8725559, 8781017, 12739169 Closed in the default model.

431. ATP-Binding Cassette (ABC) Tcdb:3.A.1.203.3 (MAR02425)
   ATP [cytosol] + H2O [cytosol] + palmitate [cytosol] -> ADP [cytosol] + H+ [cytosol] + palmitate [peroxisome] + Pi [cytosol]
   Genes: ABCD1
   Evidence: PMID 18619829

432. MAR09678
   palmitate [peroxisome] -> palmitate [cytosol]

433. MAR08939, EC 6.2.1.-
   Na+ [extracellular] + palmitate [extracellular] -> Na+ [cytosol] + palmitate [cytosol]
   Genes: SLC27A6 or SLC27A1 or SLC27A3 or SLC27A4 Closed in the default model.

434. Transport of Hexadecanoate (MAR07157)
   ATP [cytosol] + CoA [cytosol] + palmitate [extracellular] -> AMP [cytosol] + palmitoyl-CoA [cytosol] + PPi [cytosol]
   Genes: SLC27A4
   Evidence: PMID 10518211, 20086080, 12856180, 26635907 Closed in the default model.

435. MAR03011
   ATP [cytosol] + H2O [cytosol] + palmitoyl-CoA [cytosol] -> ADP [cytosol] + H+ [cytosol] + palmitoyl-CoA [peroxisome] + Pi [cytosol]
   Genes: IDH3G or PDZD4 or ABCD1 or SLC6A8 or PNCK or DUSP9 or SSR4 or SRPK3 or BCAP31 or PLXNB3 or L1CAM
   Evidence: PMID 18619829 Closed in the default model.

436. Fatty Acid Intracellular Transport (MAR01633)
   palmitoyl-CoA [cytosol] -> palmitoyl-CoA [peroxisome] Closed in the default model.

437. Transport of Palmitoyl Coenzyme A (MAR07190)
   2 palmitoyl-CoA [cytosol] <-> 2 palmitoyl-CoA [endoplasmic reticulum]
   Genes: FABP1
   Evidence: PMID 9555061, 18511927, 9054409, 9082452, 19019918

438. MAR06124
   arachidonate [extracellular] + HCO3- [cytosol] + S-glutathionyl-2-4-dinitrobenzene [cytosol] -> arachidonate [cytosol] + HCO3- [extracellular] + S-glutathionyl-2-4-dinitrobenzene [extracellular]
   Genes: SLCO1B1
   Evidence: PMID 14579113, 11076396 Closed in the default model.

439. MAR06125
   arachidonate [extracellular] + HCO3- [cytosol] + S-glutathionyl-ethacrynic acid [cytosol] -> arachidonate [cytosol] + HCO3- [extracellular] + S-glutathionyl-ethacrynic acid [extracellular]
   Genes: SLCO1B1
   Evidence: PMID 14579113, 11076396 Closed in the default model.

440. MAR06218
   arachidonate [extracellular] + GSH [cytosol] + HCO3- [cytosol] -> arachidonate [cytosol] + GSH [extracellular] + HCO3- [extracellular]
   Genes: SLCO2A1
   Evidence: PMID 11076394, 11076396, 14579113 Closed in the default model.

441. MAR08943, EC 6.2.1.-
   arachidonate [extracellular] + Na+ [extracellular] -> arachidonate [cytosol] + Na+ [cytosol]
   Genes: SLC27A6 or SLC27A1 or SLC27A3 or SLC27A4 Closed in the default model.

442. Arachidonate (N-C18:1) Transport by FATP (MAR09870)
   arachidonate [extracellular] + ATP [cytosol] + CoA [cytosol] -> AMP [cytosol] + arachidonyl-CoA [cytosol] + PPi [cytosol]
   Genes: SLC27A1 or SLC27A4

443. MAR03014
   arachidonyl-CoA [cytosol] + ATP [cytosol] + H2O [cytosol] -> ADP [cytosol] + arachidonyl-CoA [peroxisome] + H+ [cytosol] + Pi [cytosol]
   Genes: IDH3G or PDZD4 or ABCD1 or SLC6A8 or PNCK or DUSP9 or SSR4 or SRPK3 or BCAP31 or PLXNB3 or L1CAM
   Evidence: PMID 18619829 Closed in the default model.

444. Fatty Acid Intracellular Transport (MAR00077), EC 2.3.1.21
   arachidonyl-CoA [cytosol] -> arachidonyl-CoA [peroxisome] Closed in the default model.

445. MAR06130
   estrone 3-sulfate [extracellular] + glutathionyl-leukotriene C4 [cytosol] + HCO3- [cytosol] -> estrone 3-sulfate [cytosol] + glutathionyl-leukotriene C4 [extracellular] + HCO3- [extracellular]
   Genes: SLCO1B1
   Evidence: PMID 14579113, 11076396 Closed in the default model.

446. MAR07944
   estrone 3-sulfate [cytosol] <-> estrone 3-sulfate [endoplasmic reticulum]

447. Estrone-Sulphate Transport by ABCa11 (MAR09880)
   ATP [cytosol] + estrone 3-sulfate [cytosol] + H2O [cytosol] -> ADP [cytosol] + estrone 3-sulfate [extracellular] + H+ [cytosol] + Pi [cytosol]
   Genes: ABCC11 Closed in the default model.

448. MAR06129
   estrone 3-sulfate [extracellular] + HCO3- [cytosol] -> estrone 3-sulfate [cytosol] + HCO3- [extracellular]
   Genes: SLCO1A2 or SLCO4A1 or SLCO1B3 or SLCO1B1 or SLCO2B1 or SLCO1C1 or SLCO3A1 Closed in the default model.

449. MAR06131
   estrone 3-sulfate [extracellular] + HCO3- [cytosol] + S-glutathionyl-2-4-dinitrobenzene [cytosol] -> estrone 3-sulfate [cytosol] + HCO3- [extracellular] + S-glutathionyl-2-4-dinitrobenzene [extracellular]
   Genes: SLCO1B1
   Evidence: PMID 14579113, 11076396 Closed in the default model.

450. MAR06132
   estrone 3-sulfate [extracellular] + HCO3- [cytosol] + S-glutathionyl-ethacrynic acid [cytosol] -> estrone 3-sulfate [cytosol] + HCO3- [extracellular] + S-glutathionyl-ethacrynic acid [extracellular]
   Genes: SLCO1B1
   Evidence: PMID 14579113, 11076396 Closed in the default model.

451. MAR06248
   estrone 3-sulfate [extracellular] -> estrone 3-sulfate [cytosol]
   Genes: SLCO2B1
   Evidence: PMID 12883891, 12856180, 11023036, 1554704, 18021224, 4553030, 793184, 8725559, 8781017, 12739169

452. MAR07946
   estrone 3-sulfate [extracellular] + 2 Na+ [extracellular] -> estrone 3-sulfate [cytosol] + 2 Na+ [cytosol]
   Genes: SLC10A1 or SLC10A2 Closed in the default model.

453. Estrone-Sulphate Transport by ABCa8 (MAR09881)
   ATP [cytosol] + estrone 3-sulfate [extracellular] + H2O [cytosol] -> ADP [cytosol] + estrone 3-sulfate [cytosol] + H+ [cytosol] + Pi [cytosol]
   Genes: ABCA8 Closed in the default model.

454. MAR06133
   dehydroepiandrosterone sulfate [extracellular] + glutathionyl-leukotriene C4 [cytosol] + HCO3- [cytosol] -> dehydroepiandrosterone sulfate [cytosol] + glutathionyl-leukotriene C4 [extracellular] + HCO3- [extracellular]
   Genes: SLCO1B1
   Evidence: PMID 14579113, 11076396 Closed in the default model.

455. MAR07951
   dehydroepiandrosterone sulfate [cytosol] <-> dehydroepiandrosterone sulfate [endoplasmic reticulum]

456. Dhea Transport by ABCa11 (MAR09877)
   ATP [cytosol] + dehydroepiandrosterone sulfate [cytosol] + H2O [cytosol] -> ADP [cytosol] + dehydroepiandrosterone sulfate [extracellular] + H+ [cytosol] + Pi [cytosol]
   Genes: ABCC11 Closed in the default model.

457. MAR06134
   dehydroepiandrosterone sulfate [extracellular] + HCO3- [cytosol] + S-glutathionyl-2-4-dinitrobenzene [cytosol] -> dehydroepiandrosterone sulfate [cytosol] + HCO3- [extracellular] + S-glutathionyl-2-4-dinitrobenzene [extracellular]
   Genes: SLCO1B1
   Evidence: PMID 14579113, 11076396 Closed in the default model.

458. MAR06135
   dehydroepiandrosterone sulfate [extracellular] + HCO3- [cytosol] + S-glutathionyl-ethacrynic acid [cytosol] -> dehydroepiandrosterone sulfate [cytosol] + HCO3- [extracellular] + S-glutathionyl-ethacrynic acid [extracellular]
   Genes: SLCO1B1
   Evidence: PMID 14579113, 11076396 Closed in the default model.

459. MAR06249
   dehydroepiandrosterone sulfate [extracellular] -> dehydroepiandrosterone sulfate [cytosol]
   Genes: ABCC11 or SLCO2B1
   Evidence: PMID 12883891, 12856180, 11023036, 1554704, 18021224, 4553030, 793184, 8725559, 8781017, 12739169

460. MAR08847
   dehydroepiandrosterone sulfate [extracellular] + HCO3- [cytosol] -> dehydroepiandrosterone sulfate [cytosol] + HCO3- [extracellular]
   Genes: SLCO1A2 or SLCO1B3 or SLCO1B1 or SLCO2B1 Closed in the default model.

461. MAR06148
   glutathionyl-leukotriene C4 [cytosol] + HCO3- [cytosol] + leukotriene A4 [extracellular] -> glutathionyl-leukotriene C4 [extracellular] + HCO3- [extracellular] + leukotriene A4 [cytosol]
   Genes: SLCO1B1
   Evidence: PMID 14579113, 11076396 Closed in the default model.

462. MAR06254
   leukotriene A4 [cytosol] -> leukotriene A4 [extracellular]
   Genes: SLC22A10
   Evidence: PMID 12883891, 12856180, 11023036, 1554704, 18021224, 4553030, 793184, 8725559, 8781017, 12739169 Closed in the default model.

463. MAR06149
   HCO3- [cytosol] + leukotriene A4 [extracellular] + S-glutathionyl-2-4-dinitrobenzene [cytosol] -> HCO3- [extracellular] + leukotriene A4 [cytosol] + S-glutathionyl-2-4-dinitrobenzene [extracellular]
   Genes: SLCO1B1
   Evidence: PMID 14579113, 11076396 Closed in the default model.

464. MAR01094
   leukotriene A4 [cytosol] <-> leukotriene A4 [nucleus]

465. MAR08914
   leukotriene A4 [cytosol] <-> leukotriene A4 [endoplasmic reticulum]

466. MAR06150
   HCO3- [cytosol] + leukotriene A4 [extracellular] + S-glutathionyl-ethacrynic acid [cytosol] -> HCO3- [extracellular] + leukotriene A4 [cytosol] + S-glutathionyl-ethacrynic acid [extracellular]
   Genes: SLCO1B1
   Evidence: PMID 14579113, 11076396 Closed in the default model.

467. MAR06221
   GSH [cytosol] + HCO3- [cytosol] + leukotriene A4 [extracellular] -> GSH [extracellular] + HCO3- [extracellular] + leukotriene A4 [cytosol]
   Genes: SLCO2A1
   Evidence: PMID 11076394, 11076396, 14579113 Closed in the default model.

468. MAR06151
   glutathionyl-leukotriene C4 [cytosol] + HCO3- [cytosol] + leukotriene B4 [extracellular] -> glutathionyl-leukotriene C4 [extracellular] + HCO3- [extracellular] + leukotriene B4 [cytosol]
   Genes: SLCO1B1
   Evidence: PMID 14579113, 11076396 Closed in the default model.

469. MAR06255
   leukotriene B4 [cytosol] <-> leukotriene B4 [extracellular]
   Genes: SLC22A10
   Evidence: PMID 12883891, 12856180, 11023036, 1554704, 18021224, 4553030, 793184, 8725559, 8781017, 12739169

470. MAR06152
   HCO3- [cytosol] + leukotriene B4 [extracellular] + S-glutathionyl-2-4-dinitrobenzene [cytosol] -> HCO3- [extracellular] + leukotriene B4 [cytosol] + S-glutathionyl-2-4-dinitrobenzene [extracellular]
   Genes: SLCO1B1
   Evidence: PMID 14579113, 11076396 Closed in the default model.

471. MAR01104
   leukotriene B4 [cytosol] <-> leukotriene B4 [peroxisome]

472. MAR08915
   leukotriene B4 [cytosol] <-> leukotriene B4 [endoplasmic reticulum]

473. MAR06153
   HCO3- [cytosol] + leukotriene B4 [extracellular] + S-glutathionyl-ethacrynic acid [cytosol] -> HCO3- [extracellular] + leukotriene B4 [cytosol] + S-glutathionyl-ethacrynic acid [extracellular]
   Genes: SLCO1B1
   Evidence: PMID 14579113, 11076396 Closed in the default model.

474. MAR06222
   GSH [cytosol] + HCO3- [cytosol] + leukotriene B4 [extracellular] -> GSH [extracellular] + HCO3- [extracellular] + leukotriene B4 [cytosol]
   Genes: SLCO2A1
   Evidence: PMID 11076394, 11076396, 14579113 Closed in the default model.

475. MAR06160
   bilirubin-monoglucuronoside [extracellular] + glutathionyl-leukotriene C4 [cytosol] + HCO3- [cytosol] -> bilirubin-monoglucuronoside [cytosol] + glutathionyl-leukotriene C4 [extracellular] + HCO3- [extracellular]
   Genes: SLCO1B1
   Evidence: PMID 14579113, 11076396 Closed in the default model.

476. MAR06258
   bilirubin-monoglucuronoside [cytosol] <-> bilirubin-monoglucuronoside [extracellular]
   Genes: SLC22A10
   Evidence: PMID 12883891, 12856180, 11023036, 1554704, 18021224, 4553030, 793184, 8725559, 8781017, 12739169

477. MAR06107
   bilirubin-monoglucuronoside [extracellular] + GSH [cytosol] + HCO3- [cytosol] -> bilirubin-monoglucuronoside [cytosol] + GSH [extracellular] + HCO3- [extracellular]
   Genes: SLCO1B1
   Evidence: PMID 11076394, 11076396, 14579113 Closed in the default model.

478. MAR08633
   ATP [cytosol] + bilirubin-monoglucuronoside [cytosol] + H2O [cytosol] -> ADP [cytosol] + bilirubin-monoglucuronoside [extracellular] + H+ [cytosol] + Pi [cytosol]
   Genes: ABCC1

479. MAR06161
   bilirubin-monoglucuronoside [extracellular] + HCO3- [cytosol] + S-glutathionyl-2-4-dinitrobenzene [cytosol] -> bilirubin-monoglucuronoside [cytosol] + HCO3- [extracellular] + S-glutathionyl-2-4-dinitrobenzene [extracellular]
   Genes: SLCO1B1
   Evidence: PMID 14579113, 11076396 Closed in the default model.